Histidine metabolism in Salinispora tropica (strain ATCC BAA-916 / DSM 44818 / CNB-440)
Subsystem of Path2Models BMID000000141604, a genome-scale metabolic model of Salinispora tropica (strain ATCC BAA-916 / DSM 44818 / CNB-440). It holds 19 reactions and 37 genes.
The model assigns no subsystems; reactions are grouped by the KEGG pathway of their KEGG reaction, so a group may be only a fragment of its pathway. Arrows are two-way because the pipeline did not curate directions.

1. 4-imidazolone-5-propanoate amidohydrolase (MNXR55662_i), EC 3.5.2.7
   H(+) + H2O + 4-Imidazolone-5-propanoate <-> H(+) + N-formimidoyl-L-glutamate(1-)  (intracellular)
   Genes: hutI or MetaCyc_GI49_1125_MONOMER

2. N-Formimino-L-glutamate iminohydrolase (MNXR2274_i), EC 3.5.3.13
   H2O + N-formimidoyl-L-glutamate(1-) <-> N-formyl-L-glutamate(2-) + NH4(+)  (intracellular)
   Genes: MetaCyc_GI49_1126_MONOMER

3. L-histidine ammonia-lyase (urocanate-forming) (MNXR2963_i), EC 4.3.1.3
   NH4(+) + trans-urocanate <-> L-histidine zwitterion  (intracellular)
   Genes: hutH or MetaCyc_GI49_1124_MONOMER

4. L-histidinal:NAD+ oxidoreductase (MNXR59227_i), EC 1.1.1.23
   H2O + L-histidinal + NAD(+) <-> 2 H(+) + NADH(2-) + L-histidine zwitterion  (intracellular)
   Genes: hisD or MetaCyc_GI49_3232_MONOMER

5. S-adenosyl-L-methionine:L-histidine N-methyltransferase (MNXR790_i), EC 2.1.1.-
   H(+) + S-adenosyl-L-homocysteine + N(pros)-methyl-L-histidine <-> L-histidine zwitterion + S-adenosyl-L-methionine  (intracellular)
   Genes: STROP_RS07480 or STROP_RS11135 or STROP_RS15065

6. Imidazole acetaldehyde:NAD+ oxidoreductase (MNXR3098_i), EC 1.2.1.3
   2 H(+) + NADH(2-) + imidazole-4-acetate <-> imidazole-4-acetaldehyde + H2O + NAD(+)  (intracellular)
   Genes: STROP_RS00395 or STROP_RS04190 or exaC or MetaCyc_GI49_841_MONOMER

7. L-Histidinol:NAD+ oxidoreductase (MNXR58251_i), EC 1.1.1.23
   H(+) + NADH(2-) + L-histidinal <-> L-histidinol(1+) + NAD(+)  (intracellular)
   Genes: hisD or MetaCyc_GI49_3232_MONOMER

8. L-Histidinol-phosphate phosphohydrolase (MNXR2969_i), EC 3.1.3.15
   L-histidinol(1+) + phosphate <-> L-histidinol phosphate(1-) + H2O  (intracellular)
   Genes: hisN or MetaCyc_GI49_3767_MONOMER

9. 5-Amino-2-oxopentanoate:2-oxoglutarate aminotransferase (MNXR31722_i), EC 2.6.1.9
   3-(imidazol-4-yl)-2-oxopropyl phosphate(2-) + L-glutamate <-> L-histidinol phosphate(1-) + 2-oxoglutarate  (intracellular)
   Genes: STROP_RS16000 or hisC or MetaCyc_GI49_4308_MONOMER or MetaCyc_GI49_3231_MONOMER

10. R00270 (MNXR14553_i)
   H(+) + H2O + 4-oxoglutaramate <-> H(+) + NH4(+) + 2-oxoglutarate  (intracellular)

11. N-Formimino-L-glutamate formiminohydrolase (MNXR33152_i), EC 3.5.3.8
   H2O + N-formimidoyl-L-glutamate(1-) <-> formamide + L-glutamate  (intracellular)
   Genes: MetaCyc_GI49_3652_MONOMER

12. R04558 (MNXR31741_i), EC 2.4.2.-, 4.1.3.-
   H(+) + D-erythro-1-(imidazol-4-yl)glycerol 3-phosphate(2-) + 5-amino-1-(5-phospho-D-ribosyl)imidazole-4-carboxamide(2-) + L-glutamate <-> 5-[(5-phospho-1-deoxy-D-ribulos-1-ylimino)methylamino]-1-(5-phospho-D-ribosyl)imidazole-4-carboxamide + L-glutamine zwitterion  (intracellular)
   Genes: hisF or hisH or MetaCyc_GI49_3223_MONOMER or MetaCyc_GI49_3228_MONOMER

13. N-(5'-Phospho-D-ribosylformimino)-5-amino-1- (5''-phospho-D-ribosyl)-4-imidazolecarboxamide ketol-isomerase (MNXR4439_i), EC 5.3.1.16
   1-(5-phospho-D-ribosyl)-5-[(5-phospho-D-ribosylamino)methylideneamino]imidazole-4-carboxamide(4-) <-> 5-[(5-phospho-1-deoxy-D-ribulos-1-ylimino)methylamino]-1-(5-phospho-D-ribosyl)imidazole-4-carboxamide  (intracellular)
   Genes: priA or MetaCyc_GI49_3226_MONOMER

14. 4,5-Dihydro-4-oxo-5-imidazolepropanoate hydro-lyase (MNXR56038_i), EC 4.2.1.49
   H(+) + 4-Imidazolone-5-propanoate <-> H(+) + H2O + trans-urocanate  (intracellular)
   Genes: hutU or MetaCyc_GI49_1128_MONOMER

15. 1-(5-phospho-D-ribosyl)-ATP:diphosphate phospho-alpha-D-ribosyl-transferase (MNXR55088_i), EC 2.4.2.17
   ATP + 5-phosphoribosyl diphosphate <-> diphosphate(3-) + 1-(5-phospho-D-ribosyl)-ATP  (intracellular)
   Genes: hisG or MetaCyc_GI49_1910_MONOMER

16. Phosphoribosyl-ATP pyrophosphohydrolase (MNXR4426_i), EC 3.6.1.31
   H(+) + diphosphate(3-) + 1-(5-phosphoribosyl)-5'-AMP <-> 1-(5-phospho-D-ribosyl)-ATP + H2O  (intracellular)
   Genes: STROP_RS09465 or MetaCyc_GI49_1909_MONOMER

17. D-erythro-1-(Imidazol-4-yl)glycerol 3-phosphate hydro-lyase (MNXR3090_i), EC 4.2.1.19
   3-(imidazol-4-yl)-2-oxopropyl phosphate(2-) + H2O <-> D-erythro-1-(imidazol-4-yl)glycerol 3-phosphate(2-)  (intracellular)
   Genes: hisB or MetaCyc_GI49_3230_MONOMER

18. 1-(5-phospho-D-ribosyl)-AMP 1,6-hydrolase (MNXR4424_i), EC 3.5.4.19
   1-(5-phospho-D-ribosyl)-5-[(5-phospho-D-ribosylamino)methylideneamino]imidazole-4-carboxamide(4-) <-> 1-(5-phosphoribosyl)-5'-AMP + H2O  (intracellular)
   Genes: hisI or MetaCyc_GI49_3212_MONOMER

19. R04282 (MNXR59621_i)
   H(+) + H2O + 4-Imidazolone-5-propanoate <-> H(+) + formyl-isoglutamine  (intracellular)

Genes: hutI, MetaCyc_GI49_1125_MONOMER, hutU, MetaCyc_GI49_1128_MONOMER, hutH, MetaCyc_GI49_1124_MONOMER, STROP_RS00395, STROP_RS04190, exaC, MetaCyc_GI49_841_MONOMER, hisG, MetaCyc_GI49_1910_MONOMER, hisD, MetaCyc_GI49_3232_MONOMER, hisN, MetaCyc_GI49_3767_MONOMER, STROP_RS16000, hisC, MetaCyc_GI49_4308_MONOMER, MetaCyc_GI49_3231_MONOMER, hisB, MetaCyc_GI49_3230_MONOMER, priA, MetaCyc_GI49_3226_MONOMER, hisI, MetaCyc_GI49_3212_MONOMER, STROP_RS09465, MetaCyc_GI49_1909_MONOMER, hisF, hisH, MetaCyc_GI49_3223_MONOMER, MetaCyc_GI49_3228_MONOMER, STROP_RS07480, STROP_RS11135, STROP_RS15065, MetaCyc_GI49_1126_MONOMER, MetaCyc_GI49_3652_MONOMER